One subsystem of Model Exported from COBRA Toolbox (emilpaulitz/PCM), a genome-scale metabolic model of an organism or community that the file does not name: 6 reactions and 10 genes.

1. L-aspartate:oxygen oxidoreductase, EC 1.4.3.16
   O2, oxygen + Aspartate => Hydrogen peroxide + iminoaspartate  (chloroplast)
   Genes: TAV2_LOCUS21097 or lcl_OU466862.2_prot_CAH2072735.1_2863

2. Quinolinate synthase, EC 2.5.1.72
   Dihydroxyacetone phosphate + iminoaspartate => 2 H2O, water + Orthophosphate + H+, proton + quinolinate  (chloroplast)
   Genes: TAV2_LOCUS21638 or lcl_OU466862.2_prot_CAH2070590.1_1432

3. deamido-NAD+:L-glutamine amido-ligase (AMP-forming), EC 6.3.5.1
   H2O, water + Adenosine 5-triphosphate + Glutamine + Deamino-NAD+ => NAD+ + Diphosphate, Pyrophosphate + Adenosine 5-monophosphate + Glutamate + H+, proton  (chloroplast)
   Genes: Potri.003G143700 or Potri.001G087400
   Note: Evidence and GPR from Uniprot or BRENDA

4. quinolinic acid phosphoribosyltransferase, EC 2.4.2.19
   2 H+, proton + 5-Phosphoribosyl 1-pyrophosphate + quinolinate => CO2, carbon dioxide + Diphosphate, Pyrophosphate + Nicotinic acid ribonucleotide  (chloroplast)
   Genes: lcl_OU466858.1_prot_CAH2045922.1_1582

5. ATP:nicotinamide-nucleotide adenylyltransferase, EC 2.7.7.1, 2.7.7.18
   Adenosine 5-triphosphate + H+, proton + Nicotinic acid ribonucleotide => Diphosphate, Pyrophosphate + Deamino-NAD+  (chloroplast)
   Genes: Potri.005G032300 or Potri.013G021900 or Potri.T047200
   Note: Evidence and GPR from Uniprot or BRENDA

6. deamido-NAD+:ammonia ligase (AMP-forming), EC 6.3.1.5, 6.3.5.1
   Adenosine 5-triphosphate + Ammonia + Deamino-NAD+ => NAD+ + Diphosphate, Pyrophosphate + Adenosine 5-monophosphate + H+, proton  (chloroplast)
   Genes: unknown gene
   Note: Evidence and GPR from Uniprot or BRENDA

Subsystem: MetaCyc:NAD de novo biosynthesis I